EMBL GEMs Leminorella grimontii ATCC 33999 DSM 5078: Inorganic Ion Transport and Metabolism
Organism: Leminorella grimontii ATCC 33999 DSM 5078
57 reactions and 47 genes.
The model file names no subsystems; reactions are grouped by the subsystem or pathway that their identifiers have in BiGG, VMH, KEGG or MetaCyc, so a group may be only a fragment of its pathway.

1. Arsenate reductase, EC 1.20.4.1
   Arsenate + 2 Reduced glutathione → Arsenite + Oxidized glutathione + H2O  (cytosol)
   Genes: WP_027274008.1

2. Calcium (Ca+2) transport out via proton antiport (periplasm)
   Calcium [cytosol] + H+ [periplasm] → H+ [cytosol] + Calcium [periplasm]
   Genes: WP_027273932.1

3. Chloride transport out via proton antiport (2:1) (periplasm)
   H+ [cytosol] + 2 Chloride [periplasm] → 2 Chloride [cytosol] + H+ [periplasm]
   Genes: WP_027274090.1 or WP_027275127.1

4. Cuprous Oxidase (Cu+1), EC 1.16.3
   4 Cu+ + 4 H+ + O2 → 4 Cu2+ + 2 H2O  (periplasm)
   Genes: WP_027274978.1

5. Copper transport in via permease (no H+)
   Cu2+ [periplasm] → Cu2+ [cytosol]
   Genes: WP_027274990.1

6. Copper (Cu+2) ABC transporter (periplasm), EC 3.6.3.4
   ATP [cytosol] + Cu2+ [cytosol] + H2O [cytosol] → ADP [cytosol] + H+ [cytosol] + Phosphate [cytosol] + Cu2+ [periplasm]
   Genes: WP_071783406.1

7. Cyanide sulfurtransferase (periplasmic), EC 2.8.1.1
   Hydrogen cyanide + Thiosulfate → H+ + Sulfite + Thiocyanate  (periplasm)
   Genes: WP_027274054.1

8. FMNH2-dependent monooxygenase, EC 1.14.14.5
   Reduced FMN + Isethionic acid + O2 → FMN + Glycolaldehyde + H+ + H2O + Sulfite  (cytosol)

9. FMNH2-dependent monooxygenase (methanesulfonate), EC 1.14.14.5
   Reduced FMN + Methanesulfonate + O2 → Formaldehyde + FMN + H+ + H2O + Sulfite  (cytosol)

10. FMNH2-dependent monooxygenase (ethanesulfonate)
   Ethanesulfonate + Reduced FMN + O2 → Acetaldehyde + FMN + H+ + H2O + Sulfite  (cytosol)

11. FMNH2-dependent monooxygenase (sulfoacetate)
   Reduced FMN + O2 + Sulfoacetate → FMN + Glyoxylate + H+ + H2O + Sulfite  (cytosol)

12. Fe-enterobactin transport via ABC system (periplasm), EC 3.6.3.34
   ATP [cytosol] + H2O [cytosol] + Fe-enterobactin [periplasm] → ADP [cytosol] + Fe-enterobactin [cytosol] + H+ [cytosol] + Phosphate [cytosol]

13. Fe-enterobactin reduction (Fe(III)-unloading)
   2 Fe-enterobactin + Reduced riboflavin → 2 Enterochelin + 2 Fe2+ + 2 H+ + Riboflavin  (cytosol)

14. Iron (Fe+2) transport out via proton antiport (periplasm)
   Fe2+ [cytosol] + H+ [periplasm] → H+ [cytosol] + Fe2+ [periplasm]
   Genes: WP_027273605.1

15. Iron (II) transport via ABC system (periplasm)
   ATP [cytosol] + H2O [cytosol] + Fe2+ [periplasm] → ADP [cytosol] + Fe2+ [cytosol] + H+ [cytosol] + Phosphate [cytosol]
   Genes: WP_027273524.1 or WP_081650757.1

16. Iron (II) transport in via proton symport (periplasm)
   Fe2+ [periplasm] + H+ [periplasm] → Fe2+ [cytosol] + H+ [cytosol]
   Genes: WP_036023567.1

17. Iron (+2) transport in via permease (no H+)
   Fe2+ [periplasm] → Fe2+ [cytosol]
   Genes: WP_027274990.1

18. Ferroxidase, EC 1.16.3.1
   4 Fe2+ + 4 H+ + O2 → 4 Fe3+ + 2 H2O  (periplasm)
   Genes: WP_027274978.1

19. Enterochelin transport (secretion periplasm)
   Enterochelin [periplasm] + H+ [periplasm] → H+ [cytosol] + Enterochelin [extracellular space]
   Genes: WP_027273869.1 or WP_071783383.1

20. Mercury (Hg+2) ABC transporter (periplasm)
   ATP [cytosol] + H2O [cytosol] + Hg2+ [cytosol] → ADP [cytosol] + H+ [cytosol] + Phosphate [cytosol] + Hg2+ [periplasm]
   Genes: WP_071783406.1

21. Mercury (Hg+2) transport out via proton antiport (periplasm)
   Hg2+ [cytosol] + H+ [periplasm] → H+ [cytosol] + Hg2+ [periplasm]
   Genes: WP_027273605.1

22. Magnesium (+2) transport in via diffusion
   Magnesium [periplasm] → Magnesium [cytosol]
   Genes: WP_027275448.1

23. Magnesium (Mg+2) ABC transporter (ubtake, periplasm), EC 3.6.3.2
   ATP [cytosol] + H2O [cytosol] + Magnesium [periplasm] → ADP [cytosol] + H+ [cytosol] + Magnesium [cytosol] + Phosphate [cytosol]
   Genes: WP_027274314.1 or WP_027274315.1 or WP_027275314.1

24. Molybdate transport via ABC system (periplasm), EC 3.6.3.29
   ATP [cytosol] + H2O [cytosol] + Molybdate [periplasm] → ADP [cytosol] + H+ [cytosol] + Molybdate [cytosol] + Phosphate [cytosol]
   Genes: (WP_027272876.1 and WP_027272877.1 and WP_027272878.1) or (WP_027273971.1 and WP_027273973.1 and WP_036023572.1) or (WP_027273971.1 and WP_027273973.1 and WP_027273974.1 and WP_036023572.1) or (WP_027273971.1 and WP_027273973.1 and WP_027274339.1 and WP_036023572.1)

25. Nitrious oxide transport (diffusion)
   Nitrous oxide [periplasm] ⇌ Nitrous oxide [cytosol]
   Genes: none (spontaneous)

26. Sodium proton antiporter (H:NA is 2) (periplasm)
   Sodium [cytosol] + 2 H+ [periplasm] → 2 H+ [cytosol] + Sodium [periplasm]
   Genes: WP_027274742.1

27. Sodium transport out via proton antiport (cytoplasm to periplasm)
   Sodium [cytosol] + H+ [periplasm] → H+ [cytosol] + Sodium [periplasm]
   Genes: WP_027273932.1 or WP_027274922.1

28. Ammonia reversible transport (periplasm)
   Ammonium [periplasm] ⇌ Ammonium [cytosol]
   Genes: WP_027275212.1 (can also be spontaneous)

29. NO transport (diffusion)
   Nitric oxide [periplasm] ⇌ Nitric oxide [cytosol]
   Genes: none (spontaneous)

30. O2 transport via diffusion (periplasm)
   O2 [periplasm] ⇌ O2 [cytosol]
   Genes: none (spontaneous)

31. Phosphate reversible transport via symport (periplasm)
   H+ [periplasm] + Phosphate [periplasm] ⇌ H+ [cytosol] + Phosphate [cytosol]
   Genes: WP_027273576.1

32. Phosphate transport via ABC system (uptake, periplasm), EC 3.6.3.27
   ATP [cytosol] + H2O [cytosol] + Phosphate [periplasm] → ADP [cytosol] + H+ [cytosol] + 2 Phosphate [cytosol]
   Genes: WP_027273867.1 and WP_027273868.1 and WP_027273869.1 and WP_036023543.1

33. Salmochelin S4 Fe III transport via ABC system periplasm
   ATP [cytosol] + H2O [cytosol] + Salmochelin-S4-Fe-III [periplasm] → ADP [cytosol] + H+ [cytosol] + Phosphate [cytosol] + Salmochelin-S4-Fe-III [cytosol]

34. Salmochelin S4 Fe III reduction Fe III unloading
   Reduced riboflavin + 2 Salmochelin-S4-Fe-III → 2 Fe2+ + 2 H+ + Riboflavin + 2 Salmochelin-S4  (cytosol)

35. Salmochelin S4 transport secretion periplasm
   H+ [periplasm] + Salmochelin-S4 [periplasm] → H+ [cytosol] + Salmochelin-S4 [extracellular space]

36. Sulfate transport in via proton symport (periplasm to cytoplasm)
   H+ [periplasm] + Sulfate [periplasm] → H+ [cytosol] + Sulfate [cytosol]
   Genes: WP_027273391.1

37. Sulfate transport via ABC system (periplasm), EC 3.6.3.25
   ATP [cytosol] + H2O [cytosol] + Sulfate [periplasm] → ADP [cytosol] + H+ [cytosol] + Phosphate [cytosol] + Sulfate [cytosol]
   Genes: (WP_027272876.1 and WP_027272877.1 and WP_027272878.1) or (WP_027273971.1 and WP_027273973.1 and WP_036023572.1) or (WP_027273971.1 and WP_027273973.1 and WP_027273974.1 and WP_036023572.1) or (WP_027273971.1 and WP_027273973.1 and WP_027274339.1 and WP_036023572.1)

38. Thiosulfate transport via ABC system (periplasm), EC 3.6.3.25
   ATP [cytosol] + H2O [cytosol] + Thiosulfate [periplasm] → ADP [cytosol] + H+ [cytosol] + Phosphate [cytosol] + Thiosulfate [cytosol]
   Genes: (WP_027273971.1 and WP_027273973.1 and WP_036023572.1) or (WP_027273971.1 and WP_027273973.1 and WP_027273974.1 and WP_036023572.1) or (WP_027273971.1 and WP_027273973.1 and WP_027274339.1 and WP_036023572.1)

39. Cadmium (Cd+2) ABC transporter (periplasm), EC 3.6.3.46
   ATP [cytosol] + Cadmium [cytosol] + H2O [cytosol] → ADP [cytosol] + H+ [cytosol] + Phosphate [cytosol] + Cadmium [periplasm]
   Genes: WP_071783406.1

40. Cadmium (+2) transport in via permease (no H+)
   Cadmium [periplasm] → Cadmium [cytosol]
   Genes: WP_027274990.1

41. Cadmium (Cd+2) transport out via proton antiport (periplasm)
   Cadmium [cytosol] + H+ [periplasm] → H+ [cytosol] + Cadmium [periplasm]
   Genes: WP_027273605.1

42. Cobalt (Co+2) ABC transporter (periplasm)
   ATP [cytosol] + Co2+ [cytosol] + H2O [cytosol] → ADP [cytosol] + H+ [cytosol] + Phosphate [cytosol] + Co2+ [periplasm]
   Genes: WP_071783406.1

43. Cobalt transport in via permease (no H+)
   Co2+ [periplasm] → Co2+ [cytosol]
   Genes: WP_027274990.1 or WP_027275448.1

44. Cobalt (Co+2) transport out via proton antiport (periplasm)
   Co2+ [cytosol] + H+ [periplasm] → H+ [cytosol] + Co2+ [periplasm]
   Genes: WP_027273605.1

45. Potassium ABC transporter (periplasm), EC 3.6.3.12
   ATP [cytosol] + H2O [cytosol] + Potassium [periplasm] → ADP [cytosol] + H+ [cytosol] + Potassium [cytosol] + Phosphate [cytosol]
   Genes: WP_027275319.1 and WP_036024208.1 and WP_051155778.1

46. Potassium transport out via proton antiport (periplasm)
   Potassium [cytosol] + H+ [periplasm] → H+ [cytosol] + Potassium [periplasm]
   Genes: WP_027273932.1 or WP_027274922.1 or WP_027275237.1 or WP_051155570.1 or WP_071783327.1

47. Potassium transport in via proton symport (periplasm)
   H+ [periplasm] + Potassium [periplasm] → H+ [cytosol] + Potassium [cytosol]
   Genes: WP_027273901.1 or WP_027275695.1 or (WP_027273232.1 and WP_027275695.1) or (WP_027275464.1 and WP_027275695.1) or (WP_027273232.1 and WP_027275464.1 and WP_027275695.1)

48. Manganese (Mn+2) transport out via proton antiport (periplasm)
   Mn2+ [cytosol] + H+ [periplasm] → H+ [cytosol] + Mn2+ [periplasm]
   Genes: WP_027273605.1

49. Manganese transport in via permease (no H+)
   Mn2+ [periplasm] → Mn2+ [cytosol]
   Genes: WP_027274990.1

50. Nickle (Ni+2) ABC transporter (periplasm), EC 3.6.3.24
   ATP [cytosol] + H2O [cytosol] + Nickel [cytosol] → ADP [cytosol] + H+ [cytosol] + Phosphate [cytosol] + Nickel [periplasm]
   Genes: WP_071783406.1

51. Nickel (+2) transport in via permease (no H+)
   Nickel [periplasm] → Nickel [cytosol]
   Genes: WP_027275448.1

52. Nickle (Ni+2) transport out via proton antiport (periplasm)
   Nickel [cytosol] + H+ [periplasm] → H+ [cytosol] + Nickel [periplasm]
   Genes: WP_027273605.1

53. Nickel transport via ABC system (uptake, periplasm), EC 3.6.3.24
   ATP [cytosol] + H2O [cytosol] + Nickel [periplasm] → ADP [cytosol] + H+ [cytosol] + Nickel [cytosol] + Phosphate [cytosol]
   Genes: WP_027274315.1

54. Zinc (Zn+2) ABC transporter, efflux (periplasm), EC 3.6.3.5
   ATP [cytosol] + H2O [cytosol] + Zinc [cytosol] → ADP [cytosol] + H+ [cytosol] + Phosphate [cytosol] + Zinc [periplasm]
   Genes: WP_071783406.1

55. Zinc transport in via permease (no H+)
   Zinc [periplasm] → Zinc [cytosol]
   Genes: WP_027274990.1

56. Zinc (Zn+2) transport out via proton antiport (periplasm)
   Zinc [cytosol] + H+ [periplasm] → H+ [cytosol] + Zinc [periplasm]
   Genes: WP_027273605.1

57. Zinc (Zn+2) transport via ABC system (periplasm), EC 3.6.3.5
   ATP [cytosol] + H2O [cytosol] + Zinc [periplasm] → ADP [cytosol] + H+ [cytosol] + Phosphate [cytosol] + Zinc [cytosol]
   Genes: WP_027273346.1 and WP_027273347.1 and WP_027273348.1